Transport, extracellular in Bifidobacterium longum longum JCM 1217 (part 2 of 3)
Subsystem of AGORA2 Bifidobacterium longum longum JCM 1217, a genome-scale metabolic model of Bifidobacterium longum longum JCM 1217, version 2.01. It holds 487 reactions and 79 genes.

161. beta-glucuronidase reaction product export Di-N-Desethylamiodarone (DDEA) (DDEAte)
   Di-N-Desethylamiodarone (DDEA) [cytosol] => Di-N-Desethylamiodarone (DDEA) [extracellular space]

162. Glucuronate transport in via proton symport Desmethylastemozole Glucuronide (DES_ASTZL_GLCt2)
   Desmethylastemozole Glucuronide [extracellular space] + proton [extracellular space] => Desmethylastemozole Glucuronide [cytosol] + proton [cytosol]

163. beta-glucuronidase reaction product export Desmethylastemizole (DES_ASTZLte)
   Desmethylastemizole [cytosol] => Desmethylastemizole [extracellular space]

164. Dextrin uptake via ABC transporter (DEXTRINabc)
   ATP [cytosol] + Dextrin [extracellular space] + Water [cytosol] => ADP [cytosol] + Dextrin [cytosol] + proton [cytosol] + hydrogenphosphate [cytosol]

165. Glucuronate transport in via proton symport Digoxin 16-Glucuronide (DIGOXIN_GLCt2)
   Digoxin 16-Glucuronide [extracellular space] + proton [extracellular space] => Digoxin 16-Glucuronide [cytosol] + proton [cytosol]

166. beta-glucuronidase reaction product export Digoxin (DIGOXINte)
   Digoxin [cytosol] => Digoxin [extracellular space]

167. Glucuronate transport in via proton symport Deleobuvir Glucuronide (DLB_GLCt2)
   Deleobuvir Glucuronide [extracellular space] + proton [extracellular space] => Deleobuvir Glucuronide [cytosol] + proton [cytosol]

168. beta-glucuronidase reaction product export Deleobuvir (DLBte)
   Deleobuvir [cytosol] => Deleobuvir [extracellular space]

169. Dimethylamine transport via proton symport, reversible (DMAt2r)
   Dimethylamine [extracellular space] + proton [extracellular space] <=> Dimethylamine [cytosol] + proton [cytosol]

170. beta-glucuronidase reaction product export 5-O-Desmethyl Donepezil (DNPZ_5DESte)
   5-O-Desmethyl Donepezil [cytosol] => 5-O-Desmethyl Donepezil [extracellular space]

171. beta-glucuronidase reaction product export 6-O-Desmethyldonepezil (DNPZ_6DESte)
   6-O-Desmethyldonepezil [cytosol] => 6-O-Desmethyldonepezil [extracellular space]

172. Glucuronate transport in via proton symport Donepezil Metabolite M11 (DNPZ_M11t2)
   Donepezil Metabolite M11 [extracellular space] + proton [extracellular space] => Donepezil Metabolite M11 [cytosol] + proton [cytosol]

173. Glucuronate transport in via proton symport Donepezil Metabolite M12 (DNPZ_M12t2)
   Donepezil Metabolite M12 [extracellular space] + proton [extracellular space] => Donepezil Metabolite M12 [cytosol] + proton [cytosol]

174. Glucuronate transport in via proton symport Donepezil Metabolite M13 (DNPZ_M13t2)
   Donepezil Metabolite M13 [extracellular space] + proton [extracellular space] => Donepezil Metabolite M13 [cytosol] + proton [cytosol]

175. Glucuronate transport in via proton symport Donepezil Metabolite M14 (DNPZ_M14t2)
   Donepezil Metabolite M14 [extracellular space] + proton [extracellular space] => Donepezil Metabolite M14 [cytosol] + proton [cytosol]

176. beta-glucuronidase reaction product export Donepezil Metabolite M9 (DNPZ_M9te)
   Donepezil Metabolite M9 [cytosol] => Donepezil Metabolite M9 [extracellular space]

177. Glucuronate transport in via proton symport Etravarine Dihydroxylated Glucuronide (DOH_ETR_GLCt2)
   Etravarine Dihydroxylated Glucuronide [extracellular space] + proton [extracellular space] => Etravarine Dihydroxylated Glucuronide [cytosol] + proton [cytosol]

178. beta-glucuronidase reaction product export Etravarine Dihydroxylated (M4  M5  M6) (DOH_ETRte)
   Etravarine Dihydroxylated (M4, M5, M6) [cytosol] => Etravarine Dihydroxylated (M4, M5, M6) [extracellular space]

179. Glucuronate transport in via proton symport Dihydroxyvoriconazole Glucuronide (DOH_VCZ_GLCt2)
   Dihydroxyvoriconazole Glucuronide [extracellular space] + proton [extracellular space] => Dihydroxyvoriconazole Glucuronide [cytosol] + proton [cytosol]

180. beta-glucuronidase reaction product export Dihydroxyvoriconazole (DOH_VCZte)
   Dihydroxyvoriconazole [cytosol] => Dihydroxyvoriconazole [extracellular space]

181. Deoxyribose transport via ABC system (DRIBabc)
   ATP [cytosol] + 2-deoxy-D-ribose [extracellular space] + Water [cytosol] => ADP [cytosol] + 2-deoxy-D-ribose [cytosol] + proton [cytosol] + hydrogenphosphate [cytosol]
   Genes: 565042.11.peg.1472

182. Glucuronate transport in via proton symport Dextrorphan O-Glucuronide (DXO_GLCt2)
   Dextrorphan O-Glucuronide [extracellular space] + proton [extracellular space] => Dextrorphan O-Glucuronide [cytosol] + proton [cytosol]

183. beta-glucuronidase reaction product export Dextrorphan (DXOte)
   Dextrorphan [cytosol] => Dextrorphan [extracellular space]

184. Glucuronate transport in via proton symport Efavirenz Glucuronide (EFV_GLCt2)
   Efavirenz Glucuronide [extracellular space] + proton [extracellular space] => Efavirenz Glucuronide [cytosol] + proton [cytosol]

185. beta-glucuronidase reaction product export Efavirenz (EFVte)
   Efavirenz [cytosol] => Efavirenz [extracellular space]

186. Glucuronate transport in via proton symport Eltrombopag Glucuronide (M2) (ELTR_GLCt2)
   Eltrombopag Glucuronide (M2) [extracellular space] + proton [extracellular space] => Eltrombopag Glucuronide (M2) [cytosol] + proton [cytosol]

187. Glucuronate transport in via proton symport Eltrombopag M3 (Glucuronide Conjugate) (ELTR_M3t2)
   Eltrombopag M3 (Glucuronide Conjugate) [extracellular space] + proton [extracellular space] => Eltrombopag M3 (Glucuronide Conjugate) [cytosol] + proton [cytosol]

188. Glucuronate transport in via proton symport Eltrombopag M4 (Glucuronide Conjugate) (ELTR_M4t2)
   Eltrombopag M4 (Glucuronide Conjugate) [extracellular space] + proton [extracellular space] => Eltrombopag M4 (Glucuronide Conjugate) [cytosol] + proton [cytosol]

189. beta-glucuronidase reaction product export Eltrombopag (ELTRte)
   Eltrombopag [cytosol] => Eltrombopag [extracellular space]

190. beta-glucuronidase reaction product export estradiol (ESTRADIOLte)
   Estradiol c [cytosol] => Estradiol c [extracellular space]

191. beta-glucuronidase reaction product export estriol (ESTRIOLte)
   Estriol c [cytosol] => Estriol c [extracellular space]

192. beta-glucuronidase reaction product export estrone (ESTRONEt)
   Estrone cytosol [cytosol] => Estrone cytosol [extracellular space]

193. ethanol reversible transport via proton symport (ETOHt2r)
   Ethanol [extracellular space] + proton [extracellular space] <=> Ethanol [cytosol] + proton [cytosol]

194. Glucuronate transport in via proton symport Ezetimibe Glucuronide (EZTMB_GLCt2)
   Ezetimibe Glucuronide [extracellular space] + proton [extracellular space] => Ezetimibe Glucuronide [cytosol] + proton [cytosol]

195. beta-glucuronidase reaction product export Ezetimibe (EZTMBte)
   Ezetimibe [cytosol] => Ezetimibe [extracellular space]

196. 5-fluorocytosine transport via Faciliated Diffusion (FCSNt)
   5-Fluorocytosine [extracellular space] <=> 5-Fluorocytosine [cytosol]

197. iron (II) transport via ABC system (FE2abc)
   ATP [cytosol] + Fe2+ [extracellular space] + Water [cytosol] => ADP [cytosol] + Fe2+ [cytosol] + proton [cytosol] + hydrogenphosphate [cytosol]

198. iron (III) transport via ABC system (FE3abc), EC 3.6.3.30
   ATP [cytosol] + Fe3+ [extracellular space] + Water [cytosol] => ADP [cytosol] + Fe3+ [cytosol] + proton [cytosol] + hydrogenphosphate [cytosol]

199. formate transport via diffusion (FORt)
   Formate [extracellular space] <=> Formate [cytosol]

200. D-fructose transport via PEP:Pyr PTS (FRUpts)
   D-Fructose [extracellular space] + Phosphoenolpyruvate [cytosol] => D-Fructose 1-phosphate [cytosol] + Pyruvate [cytosol]
   Genes: 565042.11.peg.230

201. Transport of D-Fructose via Uniport (FRUt1r)
   D-Fructose [extracellular space] <=> D-Fructose [cytosol]

202. fumarate irreversible transport via symport (FUMt2)
   Fumarate [extracellular space] + proton [extracellular space] => Fumarate [cytosol] + proton [cytosol]

203. Glucuronate transport in via proton symport fluvstatin-glucuronide (FVSGLUCt2)
   fluvstatin-glucuronide [extracellular space] + proton [extracellular space] => fluvstatin-glucuronide [cytosol] + proton [cytosol]

204. Glucuronate transport in via proton symport des-isopropyl-dihydro-fluvastatin-tetranor-glucuronide (FVSTETGLUt2)
   des-isopropyl-dihydro-fluvastatin-tetranor-glucuronide [extracellular space] + proton [extracellular space] => des-isopropyl-dihydro-fluvastatin-tetranor-glucuronide [cytosol] + proton [cytosol]

205. beta-glucuronidase reaction product export des-isopropyl-dihydro-fluvastatin-tetranor (FVSTETte)
   des-isopropyl-dihydro-fluvastatin-tetranor [cytosol] => des-isopropyl-dihydro-fluvastatin-tetranor [extracellular space]

206. beta-glucuronidase reaction product export fluvastatin (FVSte)
   fluvastatin [cytosol] => fluvastatin [extracellular space]

207. galactosamine transport (proton symport) (GALAMt2r)
   D-Galactosamine [extracellular space] + proton [extracellular space] <=> D-Galactosamine [cytosol] + proton [cytosol]

208. Galactitol transport via PEP:Pyr PTS (GALTpts)
   galactitol [extracellular space] + Phosphoenolpyruvate [cytosol] => Galactitol 1-phosphate [cytosol] + Pyruvate [cytosol]
   Genes: 565042.11.peg.230

209. D-galactose transport via ABC system (GALabc), EC 3.6.3.17
   ATP [cytosol] + D-Galactose [extracellular space] + Water [cytosol] => ADP [cytosol] + D-Galactose [cytosol] + proton [cytosol] + hydrogenphosphate [cytosol]

210. Galactose Transport (Uniport) (GALt1r)
   D-Galactose [extracellular space] <=> D-Galactose [cytosol]

211. D-Galactose Transport via Proton Symport (GALt2_2i)
   D-Galactose [extracellular space] + 2 proton [extracellular space] => D-Galactose [cytosol] + 2 proton [cytosol]
   Genes: 565042.11.peg.363

212. D-glucosamine transport via PEP:Pyr PTS (GAMpts)
   D-Glucosamine [extracellular space] + Phosphoenolpyruvate [cytosol] => D-Glucosamine 6-phosphate [cytosol] + Pyruvate [cytosol]
   Genes: 565042.11.peg.230

213. Glucuronate transport in via proton symport glucuronide-conjugate of 3-methoxy-acetaminophen (GLC3MEACPt2)
   glucuronide-conjugate of 3-methoxy-acetaminophen [extracellular space] + proton [extracellular space] => glucuronide-conjugate of 3-methoxy-acetaminophen [cytosol] + proton [cytosol]

214. glucuronate transport in via proton symport (GLCURt2r)
   D-glucuronate [extracellular space] + proton [extracellular space] <=> D-glucuronate [cytosol] + proton [cytosol]

215. D-glucose transport via ABC system (GLCabc), EC 3.6.3.17
   ATP [cytosol] + D-glucose [extracellular space] + Water [cytosol] => ADP [cytosol] + D-glucose [cytosol] + proton [cytosol] + hydrogenphosphate [cytosol]
   Genes: (565042.11.peg.1930 or 565042.11.peg.1958) and (565042.11.peg.1960 or 565042.11.peg.1952 or 565042.11.peg.1955 or 565042.11.peg.1933) and (565042.11.peg.1950 or 565042.11.peg.1959 or 565042.11.peg.1931)

216. D-glucose transport via PEP:Pyr PTS (GLCpts)
   D-glucose [extracellular space] + Phosphoenolpyruvate [cytosol] => D-Glucose 6-phosphate [cytosol] + Pyruvate [cytosol]
   Genes: 565042.11.peg.230

217. Glucuronate transport in via proton symport Galantamine Glucuronide (GLTMN_GLCt2)
   Galantamine Glucuronide [extracellular space] + proton [extracellular space] => Galantamine Glucuronide [cytosol] + proton [cytosol]

218. beta-glucuronidase reaction product export Galantamine (GLTMNte)
   Galantamine [cytosol] => Galantamine [extracellular space]

219. Glycyl-L-asparagine transport via ABC system (GLYASNabc)
   ATP [cytosol] + Glycyl-L-asparagine [extracellular space] + Water [cytosol] => ADP [cytosol] + Glycyl-L-asparagine [cytosol] + proton [cytosol] + hydrogenphosphate [cytosol]
   Genes: (565042.11.peg.1266 or 565042.11.peg.250 or 565042.11.peg.823) or 565042.11.peg.473 or 565042.11.peg.1306

220. Glycyl-L-aspartate transport via ABC system (GLYASPabc)
   ATP [cytosol] + Glycyl-L-aspartate [extracellular space] + Water [cytosol] => ADP [cytosol] + Glycyl-L-aspartate [cytosol] + proton [cytosol] + hydrogenphosphate [cytosol]
   Genes: (565042.11.peg.1266 or 565042.11.peg.250 or 565042.11.peg.823) or 565042.11.peg.473 or 565042.11.peg.1306

221. Gly-Cys ABC transporter (GLYCYSabc)
   ATP [cytosol] + Gly-Cys [extracellular space] + Water [cytosol] => ADP [cytosol] + Gly-Cys [cytosol] + proton [cytosol] + hydrogenphosphate [cytosol]
   Genes: (565042.11.peg.1266 or 565042.11.peg.250 or 565042.11.peg.823) or 565042.11.peg.473 or 565042.11.peg.1306

222. Glycerol Transport via Channel (GLYCt)
   Glycerol [cytosol] <=> Glycerol [extracellular space]
   Genes: 565042.11.peg.231

223. Glycyl-L-glutamine transport via ABC system (GLYGLNabc)
   ATP [cytosol] + Glycyl-L-glutamine [extracellular space] + Water [cytosol] => ADP [cytosol] + Glycyl-L-glutamine [cytosol] + proton [cytosol] + hydrogenphosphate [cytosol]
   Genes: (565042.11.peg.1266 or 565042.11.peg.250 or 565042.11.peg.823) or 565042.11.peg.473 or 565042.11.peg.1306

224. Glycyl-L-glutamate transport via ABC system (GLYGLUabc)
   ATP [cytosol] + Glycyl-L-glutamate [extracellular space] + Water [cytosol] => ADP [cytosol] + Glycyl-L-glutamate [cytosol] + proton [cytosol] + hydrogenphosphate [cytosol]
   Genes: (565042.11.peg.1266 or 565042.11.peg.250 or 565042.11.peg.823) or 565042.11.peg.473 or 565042.11.peg.1306

225. Transport of Glycylleucine by the Apical Pept1 Amino Acid Transporters (GLYLEUPEPT1tc)
   Glycylleucine [extracellular space] + proton [extracellular space] => Glycylleucine [cytosol] + proton [cytosol]
   Genes: (565042.11.peg.1266 or 565042.11.peg.250 or 565042.11.peg.823) or 565042.11.peg.473 or 565042.11.peg.1306

226. Glycyl-L-methionine transport via ABC system (GLYMETabc)
   ATP [cytosol] + Glycyl-L-methionine [extracellular space] + Water [cytosol] => ADP [cytosol] + Glycyl-L-methionine [cytosol] + proton [cytosol] + hydrogenphosphate [cytosol]
   Genes: (565042.11.peg.1266 or 565042.11.peg.250 or 565042.11.peg.823) or 565042.11.peg.473 or 565042.11.peg.1306

227. Glycyl-L-phenylalanine transport via ABC system (GLYPHEabc)
   ATP [cytosol] + Glycylphenylalanine [extracellular space] + Water [cytosol] => ADP [cytosol] + Glycylphenylalanine [cytosol] + proton [cytosol] + hydrogenphosphate [cytosol]
   Genes: (565042.11.peg.1266 or 565042.11.peg.250 or 565042.11.peg.823) or 565042.11.peg.473 or 565042.11.peg.1306

228. Glycyl-L-proline transport via ABC system (GLYPROabc)
   ATP [cytosol] + Glycylproline [extracellular space] + Water [cytosol] => ADP [cytosol] + Glycylproline [cytosol] + proton [cytosol] + hydrogenphosphate [cytosol]
   Genes: (565042.11.peg.1266 or 565042.11.peg.250 or 565042.11.peg.823) or 565042.11.peg.473 or 565042.11.peg.1306

229. Glycyl-L-tyrosine transport via ABC system (GLYTYRabc)
   ATP [cytosol] + Glycyl-L-tyrosine [extracellular space] + Water [cytosol] => ADP [cytosol] + Glycyl-L-tyrosine [cytosol] + proton [cytosol] + hydrogenphosphate [cytosol]
   Genes: (565042.11.peg.1266 or 565042.11.peg.250 or 565042.11.peg.823) or 565042.11.peg.473 or 565042.11.peg.1306

230. Glucuronate transport in via proton symport Gemfibrozil 1-O-Beta-Glucuronide (GMFL_GLCt2)
   Gemfibrozil 1-O-Beta-Glucuronide [extracellular space] + proton [extracellular space] => Gemfibrozil 1-O-Beta-Glucuronide [cytosol] + proton [cytosol]

231. Glucuronate transport in via proton symport M3 Glucuronide (GMFL_MIII_GLCt2)
   M3 Glucuronide [extracellular space] + proton [extracellular space] => M3 Glucuronide [cytosol] + proton [cytosol]

232. beta-glucuronidase reaction product export Gemfibrozil M3 (Benzoic Acid Metabolite) (GMFL_MIIIte)
   Gemfibrozil M3 (Benzoic Acid Metabolite) [cytosol] => Gemfibrozil M3 (Benzoic Acid Metabolite) [extracellular space]

233. Glucuronate transport in via proton symport M2 Glucuronide (GMFL_MII_GLCt2)
   M2 Glucuronide [extracellular space] + proton [extracellular space] => M2 Glucuronide [cytosol] + proton [cytosol]

234. beta-glucuronidase reaction product export Gemfibrozil M2 (Benzyl Alcohol Metabolite) (GMFL_MIIte)
   Gemfibrozil M2 (Benzyl Alcohol Metabolite) [cytosol] => Gemfibrozil M2 (Benzyl Alcohol Metabolite) [extracellular space]

235. Glucuronate transport in via proton symport M1 Glucuronide (GMFL_MI_GLCt2)
   M1 Glucuronide [extracellular space] + proton [extracellular space] => M1 Glucuronide [cytosol] + proton [cytosol]

236. beta-glucuronidase reaction product export Gemfibrozil M1 (4-Ring Hydroxylated Metabolite) (GMFL_MIte)
   Gemfibrozil M1 (4-Ring Hydroxylated Metabolite) [cytosol] => Gemfibrozil M1 (4-Ring Hydroxylated Metabolite) [extracellular space]

237. beta-glucuronidase reaction product export Gemfibrozil (GMFLte)
   Gemfibrozil [cytosol] => Gemfibrozil [extracellular space]

238. Glucuronate transport in via proton symport glucuronide-thiomethyl-acetaminophen conjugate (GTACMPt2)
   glucuronide-thiomethyl-acetaminophen conjugate [extracellular space] + proton [extracellular space] => glucuronide-thiomethyl-acetaminophen conjugate [cytosol] + proton [cytosol]

239. H2O Transport via Diffusion (H2Ot)
   Water [extracellular space] <=> Water [cytosol]

240. Mercury (Hg+2) ABC transporter (HG2abc)
   ATP [cytosol] + Water [cytosol] + Hg2+ [cytosol] => ADP [cytosol] + proton [cytosol] + Hg2+ [extracellular space] + hydrogenphosphate [cytosol]
   Genes: 565042.11.peg.85 or 565042.11.peg.232 or 565042.11.peg.614

241. Hydroxymethylpyrimidine transport via ABC (HMPyrABC)
   4-Amino-5-hydroxymethyl-2-methylpyrimidine [extracellular space] + ATP [cytosol] + Water [cytosol] => 4-Amino-5-hydroxymethyl-2-methylpyrimidine [cytosol] + ADP [cytosol] + proton [cytosol] + hydrogenphosphate [cytosol]
   Genes: 565042.3.1516_26.peg or 565042.3.575_26.peg or 565042.3.576_29.peg or 565042.3.577_28.peg

242. Glucuronate transport in via proton symport Hesperetin 3 7-Diglucuronide (HST_37_DIGLCt2)
   proton [extracellular space] + Hesperetin 3,7-Diglucuronide [extracellular space] => proton [cytosol] + Hesperetin 3,7-Diglucuronide [cytosol]

243. Glucuronate transport in via proton symport Hesperetin 3-O-Glucuronide 7-Sulfate (HST_3GLC_7St2)
   proton [extracellular space] + Hesperetin 3-O-Glucuronide 7-Sulfate [extracellular space] => proton [cytosol] + Hesperetin 3-O-Glucuronide 7-Sulfate [cytosol]

244. beta-glucuronidase reaction product export Hesperetin 3-O-Sulfate (HST_3_Ste)
   Hesperetin 3-O-Sulfate [cytosol] => Hesperetin 3-O-Sulfate [extracellular space]

245. Glucuronate transport in via proton symport Hesperetin 7-O-Glucuronide 3-Sulfate (HST_7GLC_3St2)
   proton [extracellular space] + Hesperetin 7-O-Glucuronide 3-Sulfate [extracellular space] => proton [cytosol] + Hesperetin 7-O-Glucuronide 3-Sulfate [cytosol]

246. beta-glucuronidase reaction product export Hesperetin 7-O-Sulfate (HST_7_Ste)
   Hesperetin 7-O-Sulfate [cytosol] => Hesperetin 7-O-Sulfate [extracellular space]

247. beta-glucuronidase reaction product export Hesperetin (HSTte)
   Hesperetin [cytosol] => Hesperetin [extracellular space]

248. Hypoxanthine Transport (HYXNt)
   Hypoxanthine [extracellular space] <=> Hypoxanthine [cytosol]
   Genes: 565042.11.peg.1781

249. Glucuronate transport in via proton symport ibuprofen acyl glucuronide (IBUPGLUCt2)
   proton [extracellular space] + ibuprofen acyl glucuronide [extracellular space] => proton [cytosol] + ibuprofen acyl glucuronide [cytosol]

250. beta-glucuronidase reaction product export ibuprofen-S (IBUP_Ste)
   ibuprofen-S [cytosol] => ibuprofen-S [extracellular space]

251. L-isoleucine transport via ABC system (ILEabc)
   ATP [cytosol] + Water [cytosol] + L-isoleucine [extracellular space] => ADP [cytosol] + proton [cytosol] + L-isoleucine [cytosol] + hydrogenphosphate [cytosol]
   Genes: 565042.3.1600_24.peg or 565042.3.1601_25.peg or 565042.3.1602_26.peg or 565042.3.1603_23.peg or 565042.3.1604_22.peg

252. L-isoleucine reversible transport via proton symport (ILEt2r)
   proton [extracellular space] + L-isoleucine [extracellular space] <=> proton [cytosol] + L-isoleucine [cytosol]
   Genes: 565042.11.peg.1144

253. Transport of L-Isoleucine  via Sodium Symport (ILEt4)
   L-isoleucine [extracellular space] + Sodium [extracellular space] => L-isoleucine [cytosol] + Sodium [cytosol]
   Genes: 565042.3.1142_27.peg

254. Glucuronate transport in via proton symport Indomethacin Glucuronide (IMN_GLCt2)
   proton [extracellular space] + Indomethacin Glucuronide [extracellular space] => proton [cytosol] + Indomethacin Glucuronide [cytosol]

255. beta-glucuronidase reaction product export Indomethacin (IMNte)
   Indomethacin [cytosol] => Indomethacin [extracellular space]

256. Glucuronate transport in via proton symport Indanyl Glucuronide M1 (INV_M1t2)
   proton [extracellular space] + Indanyl Glucuronide M1 [extracellular space] => proton [cytosol] + Indanyl Glucuronide M1 [cytosol]

257. beta-glucuronidase reaction product export Indinavir (INVte)
   Indinavir [cytosol] => Indinavir [extracellular space]

258. Isomaltose transport via ABC system (ISOMALabc)
   ATP [cytosol] + Water [cytosol] + Isomaltose, Brachiose [extracellular space] => ADP [cytosol] + proton [cytosol] + Isomaltose, Brachiose [cytosol] + hydrogenphosphate [cytosol]

259. Glucuronate transport in via proton symport Isosorbide 5-Mononitrate 2-Beta-D-Glucuronide (ISOSORBIDE_5MN_GLCt2)
   proton [extracellular space] + Isosorbide 5-Mononitrate 2-Beta-D-Glucuronide [extracellular space] => proton [cytosol] + Isosorbide 5-Mononitrate 2-Beta-D-Glucuronide [cytosol]

260. beta-glucuronidase reaction product export Isosorbide 5-Mononitrate (ISOSORBIDE_5MNte)
   Isosorbide 5-Mononitrate [cytosol] => Isosorbide 5-Mononitrate [extracellular space]

261. Glucuronate transport in via proton symport Ketoprofen Glucuronide (KPROFEN_GLCt2)
   proton [extracellular space] + Ketoprofen Glucuronide [extracellular space] => proton [cytosol] + Ketoprofen Glucuronide [cytosol]

262. beta-glucuronidase reaction product export Ketoprofen (2-(3-Benzoylphenyl)Propionic Acid) (KPROFENte)
   Ketoprofen (2-(3-Benzoylphenyl)Propionic Acid) [cytosol] => Ketoprofen (2-(3-Benzoylphenyl)Propionic Acid) [extracellular space]

263. Lactulose transport via proton symport (LACTLt)
   proton [extracellular space] + Lactulose [extracellular space] <=> proton [cytosol] + Lactulose [cytosol]

264. Lithocholate exporter (LCAT)
   lithocholate [cytosol] + proton [cytosol] <=> lithocholate [extracellular space] + proton [extracellular space]

265. lactose transport via ABC system (import) (LCTSabc)
   ATP [cytosol] + Water [cytosol] + Lactose [extracellular space] => ADP [cytosol] + proton [cytosol] + Lactose [cytosol] + hydrogenphosphate [cytosol]

266. L-leucine transport via ABC system (LEUabc)
   ATP [cytosol] + Water [cytosol] + L-leucine [extracellular space] => ADP [cytosol] + proton [cytosol] + L-leucine [cytosol] + hydrogenphosphate [cytosol]
   Genes: 565042.3.1600_24.peg or 565042.3.1601_25.peg or 565042.3.1602_26.peg or 565042.3.1603_23.peg or 565042.3.1604_22.peg

267. L-leucine reversible transport via proton symport (LEUt2r)
   proton [extracellular space] + L-leucine [extracellular space] <=> proton [cytosol] + L-leucine [cytosol]
   Genes: 565042.11.peg.1144

268. Transport of L-Leucine via Sodium Symport (LEUt4)
   L-leucine [extracellular space] + Sodium [extracellular space] => L-leucine [cytosol] + Sodium [cytosol]
   Genes: 565042.3.1142_27.peg

269. beta-glucuronidase reaction product export Losartan-E3174/ losartan-M6 (LST4EXPte)
   Losartan-E3174/ losartan-M6 [cytosol] => Losartan-E3174/ losartan-M6 [extracellular space]

270. Glucuronate transport in via proton symport Losartan-N1-glucuronide (LSTN1GLUCt2)
   proton [extracellular space] + Losartan-N1-glucuronide [extracellular space] => proton [cytosol] + Losartan-N1-glucuronide [cytosol]

271. Glucuronate transport in via proton symport Losartan-M4 (glucuronide derivative) (LSTNM4t2)
   proton [extracellular space] + Losartan-M4 (glucuronide derivative) [extracellular space] => proton [cytosol] + Losartan-M4 (glucuronide derivative) [cytosol]

272. Glucuronate transport in via proton symport Losartan-N2-glucuronide / Losartan-M7 (LSTNM7t2)
   proton [extracellular space] + Losartan-N2-glucuronide / Losartan-M7 [extracellular space] => proton [cytosol] + Losartan-N2-glucuronide / Losartan-M7 [cytosol]

273. beta-glucuronidase reaction product export Losartan (LSTNte)
   Losartan [cytosol] => Losartan [extracellular space]

274. L-lysine transport via ABC system (LYSabc), EC 3.6.3.21
   ATP [cytosol] + Water [cytosol] + L-lysine [extracellular space] => ADP [cytosol] + proton [cytosol] + L-lysine [cytosol] + hydrogenphosphate [cytosol]
   Genes: 565042.11.peg.1426

275. L-Lactate Reversible Transport via Proton Symport (L_LACt2r)
   proton [extracellular space] + L-lactate [extracellular space] <=> proton [cytosol] + L-lactate [cytosol]

276. Valerate Transport via Proton Symport, Reversible (M03134t2r)
   Valeric Acid [extracellular space] + proton [extracellular space] <=> Valeric Acid [cytosol] + proton [cytosol]

277. maltohexaose transport via ABC system (MALTHXabc)
   ATP [cytosol] + Water [cytosol] + Maltohexaose [extracellular space] => ADP [cytosol] + proton [cytosol] + Maltohexaose [cytosol] + hydrogenphosphate [cytosol]
   Genes: 565042.11.peg.1980 or 565042.11.peg.216

278. Maltotriose transport via ABC system (MALTTRabc), EC 3.6.3
   ATP [cytosol] + Water [cytosol] + maltotriose [extracellular space] => ADP [cytosol] + proton [cytosol] + maltotriose [cytosol] + hydrogenphosphate [cytosol]
   Genes: 565042.11.peg.216 and 565042.11.peg.1980

279. maltose transport via ABC system (MALTabc), EC 3.6.3.19
   ATP [cytosol] + Water [cytosol] + Maltose [extracellular space] => ADP [cytosol] + proton [cytosol] + Maltose [cytosol] + hydrogenphosphate [cytosol]
   Genes: 565042.11.peg.1980 or (565042.11.peg.216) or ((565042.11.peg.1930 or 565042.11.peg.1958) and (565042.11.peg.1960 or 565042.11.peg.1952 or 565042.11.peg.1955 or 565042.11.peg.1933) and (565042.11.peg.1950 or 565042.11.peg.1959 or 565042.11.peg.1931))

280. maltose transport via PEP:Pyr PTS (MALTpts)
   Maltose [extracellular space] + Phosphoenolpyruvate [cytosol] => Maltose 6-phosphate [cytosol] + Pyruvate [cytosol]
   Genes: 565042.11.peg.230

281. mannotriose transport via ABC transporter (MANTRabc)
   ATP [cytosol] + Water [cytosol] + mannotriose (beta-1,4) [extracellular space] => ADP [cytosol] + proton [cytosol] + mannotriose (beta-1,4) [cytosol] + hydrogenphosphate [cytosol]

282. D-mannose transport via PEP:Pyr PTS (MANpts)
   D-Mannose [extracellular space] + Phosphoenolpyruvate [cytosol] => D-Mannose 6-phosphate [cytosol] + Pyruvate [cytosol]
   Genes: 565042.11.peg.230

283. Glucuronate transport in via proton symport Midazolam-glucuronide (MDZGLCt2)
   proton [extracellular space] + Midazolam-Glucuronide [extracellular space] => proton [cytosol] + Midazolam-Glucuronide [cytosol]

284. Glucuronate transport in via proton symport Midazolam Glucuronide (MDZ_GLCt2)
   proton [extracellular space] + Midazolam Glucuronide [extracellular space] => proton [cytosol] + Midazolam Glucuronide [cytosol]

285. beta-glucuronidase reaction product export Midazolam (MDZte)
   Midazolam [cytosol] => Midazolam [extracellular space]

286. melibiose transport via ABC system (import) (MELIBabc)
   ATP [cytosol] + Water [cytosol] + Melibiose [extracellular space] => ADP [cytosol] + proton [cytosol] + Melibiose [cytosol] + hydrogenphosphate [cytosol]

287. L-methionyl-L-alanine transport via ABC system (METALAabc)
   ATP [cytosol] + Water [cytosol] + L-methionyl-L-alanine [extracellular space] => ADP [cytosol] + proton [cytosol] + L-methionyl-L-alanine [cytosol] + hydrogenphosphate [cytosol]
   Genes: (565042.11.peg.1266 or 565042.11.peg.250 or 565042.11.peg.823) or 565042.11.peg.473 or 565042.11.peg.1306

288. D-methionine transport via ABC system (METDabc)
   ATP [cytosol] + Water [cytosol] + D-Methionine [extracellular space] => ADP [cytosol] + proton [cytosol] + D-Methionine [cytosol] + hydrogenphosphate [cytosol]
   Genes: 565042.11.peg.690 and 565042.11.peg.692

289. L-methionine S-oxide transport via ABC system (METSOX1abc)
   ATP [cytosol] + Water [cytosol] + L-Methionine Sulfoxide [extracellular space] => ADP [cytosol] + proton [cytosol] + L-Methionine Sulfoxide [cytosol] + hydrogenphosphate [cytosol]
   Genes: 565042.11.peg.690 and 565042.11.peg.692

290. L-methionine R-oxide transport via ABC system (METSOX2abc)
   ATP [cytosol] + Water [cytosol] + L-methionine-R-sulfoxide [extracellular space] => ADP [cytosol] + proton [cytosol] + L-methionine-R-sulfoxide [cytosol] + hydrogenphosphate [cytosol]
   Genes: 565042.11.peg.690 and 565042.11.peg.692

291. L-methionine transport via ABC system (METabc)
   ATP [cytosol] + Water [cytosol] + L-methionine [extracellular space] => ADP [cytosol] + proton [cytosol] + L-methionine [cytosol] + hydrogenphosphate [cytosol]
   Genes: 565042.3.1416_23.peg or 565042.3.688_25.peg or 565042.3.689_23.peg or 565042.3.690_24.peg

292. Glucuronate transport in via proton symport Misonidazole Glucuronide (MISO_GLCt2)
   proton [extracellular space] + Misonidazole Glucuronide [extracellular space] => proton [cytosol] + Misonidazole Glucuronide [cytosol]

293. beta-glucuronidase reaction product export Misonidazole (MISOte)
   Misonidazole [cytosol] => Misonidazole [extracellular space]

294. Menaquinone secretion (menaquinone 7) (MK7te)
   Menaquinone 7 [extracellular space] => Menaquinone 7 [cytosol]

295. Menaquinone Secretion/ Uptake (Menaquinone 8) (MK8t)
   Menaquinone 8 [cytosol] <=> Menaquinone 8 [extracellular space]

296. mannitol transport via PEP:Pyr PTS (MNLpts)
   D-Mannitol [extracellular space] + Phosphoenolpyruvate [cytosol] => D-Mannitol 1-phosphate [cytosol] + Pyruvate [cytosol]
   Genes: 565042.11.peg.230

297. manganese transport in via proton symport (MNt2)
   proton [extracellular space] + Mn2+ [extracellular space] => proton [cytosol] + Mn2+ [cytosol]
   Genes: 565042.11.peg.374

298. Glucuronate transport in via proton symport Morphine 3-Glucuronide (MRPHN_3GLCt2)
   proton [extracellular space] + Morphine 3-Glucuronide [extracellular space] => proton [cytosol] + Morphine 3-Glucuronide [cytosol]

299. Glucuronate transport in via proton symport Morphine 6-Glucuronide (MRPHN_6GLCt2)
   proton [extracellular space] + Morphine 6-Glucuronide [extracellular space] => proton [cytosol] + Morphine 6-Glucuronide [cytosol]

300. beta-glucuronidase reaction product export Morphine (MRPHNte)
   Morphine [cytosol] => Morphine [extracellular space]

301. Transport of Thf, Extracellular (MTHFTe)
   5-Methyltetrahydrofolate [cytosol] => 5-Methyltetrahydrofolate [extracellular space]

302. Glucuronate transport in via proton symport Metronidazole Beta-D-Glucuronide (MTZ_GLCt2)
   proton [extracellular space] + Metronidazole Beta-D-Glucuronide [extracellular space] => proton [cytosol] + Metronidazole Beta-D-Glucuronide [cytosol]

303. beta-glucuronidase reaction product export Metronidazole (MTZte)
   Metronidazole [cytosol] => Metronidazole [extracellular space]

304. Nicotinic acid transport by proton symport reversible (NACt2r)
   proton [cytosol] + Nicotinate [cytosol] <=> proton [extracellular space] + Nicotinate [extracellular space]

305. Sodium Proton Antiporter (H:Na Is 1:1) (NAt3_1)
   proton [extracellular space] + Sodium [cytosol] <=> proton [cytosol] + Sodium [extracellular space]
   Genes: (565042.11.peg.523 and 565042.11.peg.1965) or 565042.11.peg.706 or 565042.11.peg.1965

306. Transport of Ammonium ion (NH4tb), EC 3.2.1.18
   Ammonium [extracellular space] <=> Ammonium [cytosol]

307. L-norvaline transport in via proton symport (NORVALt2r)
   proton [extracellular space] + L-Norvaline [extracellular space] <=> proton [cytosol] + L-Norvaline [cytosol]

308. Glucuronate transport in via proton symport Nisoldipine (M5) Glucuronide (NSLDP_M5_GLCt2)
   proton [extracellular space] + Nisoldipine (M5) Glucuronide [extracellular space] => proton [cytosol] + Nisoldipine (M5) Glucuronide [cytosol]

309. beta-glucuronidase reaction product export Nisoldipine (M5) (NSLDP_M5te)
   Nisoldipine (M5) [cytosol] => Nisoldipine (M5) [extracellular space]

310. Glucuronate transport in via proton symport Norverapamil Glucuronide (NVERP_GLCt2)
   proton [extracellular space] + Norverapamil Glucuronide [extracellular space] => proton [cytosol] + Norverapamil Glucuronide [cytosol]

311. beta-glucuronidase reaction product export Norverapamil (NVERPte)
   Norverapamil [cytosol] => Norverapamil [extracellular space]

312. Glucuronate transport in via proton symport N-Hydroxylated Phenacetin Glucuronide (N_OH_PHTN_GLCt2)
   N-Hydroxylated Phenacetin Glucuronide [extracellular space] + proton [extracellular space] => N-Hydroxylated Phenacetin Glucuronide [cytosol] + proton [cytosol]

313. beta-glucuronidase reaction product export N-Hydroxylated Phenacetin (N_OH_PHTNte)
   N-Hydroxylated Phenacetin [cytosol] => N-Hydroxylated Phenacetin [extracellular space]

314. O2 Transport (Diffusion) (O2t)
   O2 [extracellular space] <=> O2 [cytosol]

315. Fatty Acid Transport via Diffusion (OCDCAtr)
   octadecanoate (n-C18:0) [extracellular space] <=> octadecanoate (n-C18:0) [cytosol]

316. Glucuronate transport in via proton symport O-Desmethylepigalantamine Glucuronide (ODSM_EGLTMN_GLCt2)
   proton [extracellular space] + O-Desmethylepigalantamine Glucuronide [extracellular space] => proton [cytosol] + O-Desmethylepigalantamine Glucuronide [cytosol]

317. beta-glucuronidase reaction product export O-Desmethylepigalantamine (ODSM_EGLTMNte)
   O-Desmethylepigalantamine [cytosol] => O-Desmethylepigalantamine [extracellular space]

318. Glucuronate transport in via proton symport O-Desmethylgalantamine Glucuronide (ODSM_GLTMN_GLCt2)
   proton [extracellular space] + O-Desmethylgalantamine Glucuronide [extracellular space] => proton [cytosol] + O-Desmethylgalantamine Glucuronide [cytosol]

319. beta-glucuronidase reaction product export O-Desmethylgalantamine (ODSM_GLTMNte)
   O-Desmethylgalantamine [cytosol] => O-Desmethylgalantamine [extracellular space]

320. Glucuronate transport in via proton symport Etravarine Monohydroxylated Glucuronide (M7) (OH_ETR_GLCt2)
   proton [extracellular space] + Etravarine Monohydroxylated Glucuronide (M7) [extracellular space] => proton [cytosol] + Etravarine Monohydroxylated Glucuronide (M7) [cytosol]